AGORA2 Helicobacter bilis ATCC 43879: Tetrahydrobiopterin metabolism
Organism: Helicobacter bilis ATCC 43879
3 reactions and 2 genes.
Reactions are grouped by the subsystem they have in other AGORA2 strains.

1. 6, 7-Dihydropteridine Reductase, EC 1.5.1.34
   6,7-dihydrobiopterin + H+ + NADH => NAD+ + 5,6,7,8-tetrahydrobiopterin  (cytoplasm)
   Genes: 613026.4.peg.69

2. GTP Cyclohydrolase I, EC 3.5.4.16
   GTP + H2O => 7,8-dihydroneopterin 3-triphosphate(4-) + Formate + H+  (cytoplasm)
   Genes: 613026.4.1434_1.peg

3. NADPH:6, 7-Dihydropteridine Oxidoreductase Ec:1.5.1.34
   6,7-dihydrobiopterin + H+ + NADPH => NADP+ + 5,6,7,8-tetrahydrobiopterin  (cytoplasm)
   Genes: 613026.4.peg.69

Genes: 613026.4.peg.69, 613026.4.1434_1.peg